S44_minglc_871_04-11-2021 (andreas-wagner-uzh/community-assembly-2022): Porphyrin and chlorophyll metabolism
Organism: an organism or community that the file does not name
5 reactions.
The model file names no subsystems; reactions are grouped by the subsystem or pathway that their identifiers have in BiGG, VMH, KEGG or MetaCyc, so a group may be only a fragment of its pathway.

reaction | equation | compartment | EC | gene rule | PMID
R07268: ATP:cobinamide Cobeta-adenosyltransferase | ATP + H+ + cbi => Triphosphate + adocbi | cytosol | - | - | -
R02394: Bilirubin:oxygen oxidoreductase | O2 + 2 Bilirubin => 2 H2O + 2 Biliverdin | cytosol | - | - | -
R07775: rxn07589 | S-Adenosyl-L-methionine + Cobalt-precorrin 7 => CO2 + S-Adenosyl-homocysteine + Cobalt-precorrin 8 | cytosol | - | - | -
R00084: Porphobilinogen ammonia-lyase (polymerizing) | H2O + 4 ppbng => 4 NH3 + Hydroxymethylbilane | cytosol | - | - | -
R00078: Fe(II):oxygen oxidoreductase | O2 + 4 H+ + 4 Fe2+ => 2 H2O + 4 fe3 | cytosol | - | - | -